Pathway: Nucleotide excision repair - Streptococcus pyogenes MGAS15252 (serotype M59)
KEGG pathway stg03420
Organism: Streptococcus pyogenes MGAS15252 (serotype M59) (Prokaryotes > Bacteria > Bacilli > Streptococcus)
The steps and any description are KEGG's general ones. This genome's genes are matched to them by orthology.
Class: Genetic Information Processing > Replication and repair

Genes
  trcF (MGAS15252_0006): transcription-repair coupling factor protein TrcF [K03723; EC 5.6.2.4]
  uvrA (MGAS15252_1393): excinuclease ABC A subunit UvrA [K03701]
  uvrB (MGAS15252_1013): excinuclease ABC subunit (B) UvrB [K03702]
  uvrC (MGAS15252_0814): excinuclease ABC subunit (C) UvrC [K03703]
  pcrA (MGAS15252_0973): ATP-dependent DNA helicase, PcrA [K03657; EC 5.6.2.4]
  polA (MGAS15252_0195): DNA-directed DNA polymerase I PolA/PolI [K02335; EC 2.7.7.7]
  ligA (MGAS15252_0601): DNA ligase LigA [K01972; EC 6.5.1.2]
